Pathway: Fatty acid metabolism - Pseudomonas soli
KEGG pathway pmos01212
Organism: Pseudomonas soli (Prokaryotes > Bacteria > other Gammaproteobacteria > Pseudomonas)
Projected from a reference pathway through KEGG orthologs, so not all of it need apply to this organism.
Only part of this genome's gene assignments is listed here.
Class: Pathway map

## beta-Oxidation (module M00087, complete in this genome)
Step 1: Palmitoyl-CoA => trans-Hexadec-2-enoyl-CoA. Palmitoyl-CoA + FAD <=> trans-Hexadec-2-enoyl-CoA + FADH2 (R01279, EC 1.3.99.-). Catalysed by acyl-CoA dehydrogenase: fadE (O165_003580).
Step 2: trans-Hexadec-2-enoyl-CoA <=> (S)-3-Hydroxyhexadecanoyl-CoA. (S)-3-Hydroxyhexadecanoyl-CoA <=> trans-Hexadec-2-enoyl-CoA + H2O (R04738, EC 4.2.1.17). Catalysed by enoyl-CoA hydratase: O165_009560, O165_009855, O165_014285, O165_024265; 3-hydroxyacyl-CoA dehydrogenase / enoyl-CoA hydratase / 3-hydroxybutyryl-CoA epimerase / enoyl-CoA isomerase: fadB (O165_004555).
Step 3: (S)-3-Hydroxyhexadecanoyl-CoA <=> 3-Oxopalmitoyl-CoA. (S)-3-Hydroxyhexadecanoyl-CoA + NAD+ <=> 3-Oxopalmitoyl-CoA + NADH + H+ (R04737, EC 1.1.1.35). Catalysed by 3-hydroxyacyl-CoA dehydrogenase / enoyl-CoA hydratase / 3-hydroxybutyryl-CoA epimerase / enoyl-CoA isomerase: fadB.
Step 4: 3-Oxopalmitoyl-CoA <=> Tetradecanoyl-CoA + Acetyl-CoA. Tetradecanoyl-CoA + Acetyl-CoA <=> CoA + 3-Oxopalmitoyl-CoA (R03991, EC 2.3.1.16). Catalysed by acetyl-CoA acyltransferase: fadA (O165_004560).
Step 5: Tetradecanoyl-CoA => trans-Tetradec-2-enoyl-CoA. Tetradecanoyl-CoA + FAD <=> trans-Tetradec-2-enoyl-CoA + FADH2 (R03990, EC 1.3.99.-). Catalysed by acyl-CoA dehydrogenase: fadE.
Step 6: trans-Tetradec-2-enoyl-CoA <=> (S)-3-Hydroxytetradecanoyl-CoA. (S)-3-Hydroxytetradecanoyl-CoA <=> trans-Tetradec-2-enoyl-CoA + H2O (R04740, EC 4.2.1.17). Catalysed by enoyl-CoA hydratase: O165_009560, O165_009855, O165_014285, O165_024265; 3-hydroxyacyl-CoA dehydrogenase / enoyl-CoA hydratase / 3-hydroxybutyryl-CoA epimerase / enoyl-CoA isomerase: fadB.
Step 7: (S)-3-Hydroxytetradecanoyl-CoA <=> 3-Oxotetradecanoyl-CoA. (S)-3-Hydroxytetradecanoyl-CoA + NAD+ <=> 3-Oxotetradecanoyl-CoA + NADH (R04739, EC 1.1.1.35). Catalysed by 3-hydroxyacyl-CoA dehydrogenase / enoyl-CoA hydratase / 3-hydroxybutyryl-CoA epimerase / enoyl-CoA isomerase: fadB.
Step 8: 3-Oxotetradecanoyl-CoA <=> Lauroyl-CoA + Acetyl-CoA. Lauroyl-CoA + Acetyl-CoA <=> CoA + 3-Oxotetradecanoyl-CoA (R03858, EC 2.3.1.16). Catalysed by acetyl-CoA acyltransferase: fadA.
Step 9: Lauroyl-CoA => 2-trans-Dodecenoyl-CoA. Lauroyl-CoA + FAD <=> 2-trans-Dodecenoyl-CoA + FADH2 (R03857, EC 1.3.99.-). Catalysed by acyl-CoA dehydrogenase: fadE.
Step 10: 2-trans-Dodecenoyl-CoA <=> (S)-3-Hydroxydodecanoyl-CoA. (S)-3-Hydroxydodecanoyl-CoA <=> 2-trans-Dodecenoyl-CoA + H2O (R04170, EC 4.2.1.17). Catalysed by enoyl-CoA hydratase: O165_009560, O165_009855, O165_014285, O165_024265; 3-hydroxyacyl-CoA dehydrogenase / enoyl-CoA hydratase / 3-hydroxybutyryl-CoA epimerase / enoyl-CoA isomerase: fadB.
Step 11: (S)-3-Hydroxydodecanoyl-CoA <=> 3-Oxododecanoyl-CoA. (S)-3-Hydroxydodecanoyl-CoA + NAD+ <=> 3-Oxododecanoyl-CoA + NADH + H+ (R04741, EC 1.1.1.35). Catalysed by 3-hydroxyacyl-CoA dehydrogenase / enoyl-CoA hydratase / 3-hydroxybutyryl-CoA epimerase / enoyl-CoA isomerase: fadB.
Step 12: 3-Oxododecanoyl-CoA <=> Decanoyl-CoA + Acetyl-CoA. Decanoyl-CoA + Acetyl-CoA <=> CoA + 3-Oxododecanoyl-CoA (R04742, EC 2.3.1.16). Catalysed by acetyl-CoA acyltransferase: fadA.
Step 13: Decanoyl-CoA => trans-Dec-2-enoyl-CoA. Decanoyl-CoA + FAD <=> trans-Dec-2-enoyl-CoA + FADH2 (R04754, EC 1.3.99.-). Catalysed by acyl-CoA dehydrogenase: fadE.
Step 14: trans-Dec-2-enoyl-CoA <=> (S)-Hydroxydecanoyl-CoA. (S)-Hydroxydecanoyl-CoA <=> trans-Dec-2-enoyl-CoA + H2O (R04744, EC 4.2.1.17). Catalysed by enoyl-CoA hydratase: O165_009560, O165_009855, O165_014285, O165_024265; 3-hydroxyacyl-CoA dehydrogenase / enoyl-CoA hydratase / 3-hydroxybutyryl-CoA epimerase / enoyl-CoA isomerase: fadB.
Step 15: (S)-Hydroxydecanoyl-CoA <=> 3-Oxodecanoyl-CoA. Reaction R04743.
Step 16: 3-Oxodecanoyl-CoA <=> Octanoyl-CoA + Acetyl-CoA. Octanoyl-CoA + Acetyl-CoA <=> CoA + 3-Oxodecanoyl-CoA (R03778, EC 2.3.1.16). Catalysed by acetyl-CoA acyltransferase: fadA.
Step 17: Octanoyl-CoA => trans-Oct-2-enoyl-CoA. Octanoyl-CoA + FAD <=> trans-Oct-2-enoyl-CoA + FADH2 (R03777, EC 1.3.99.-). Catalysed by acyl-CoA dehydrogenase: fadE.
Step 18: trans-Oct-2-enoyl-CoA <=> (S)-3-Hydroxyoctanoyl-CoA. (S)-3-Hydroxyoctanoyl-CoA <=> trans-Oct-2-enoyl-CoA + H2O (R04746, EC 4.2.1.17). Catalysed by enoyl-CoA hydratase: O165_009560, O165_009855, O165_014285, O165_024265; 3-hydroxyacyl-CoA dehydrogenase / enoyl-CoA hydratase / 3-hydroxybutyryl-CoA epimerase / enoyl-CoA isomerase: fadB.
Step 19: (S)-3-Hydroxyoctanoyl-CoA <=> 3-Oxooctanoyl-CoA. (S)-3-Hydroxyoctanoyl-CoA + NAD+ <=> 3-Oxooctanoyl-CoA + NADH + H+ (R04745, EC 1.1.1.35). Catalysed by 3-hydroxyacyl-CoA dehydrogenase / enoyl-CoA hydratase / 3-hydroxybutyryl-CoA epimerase / enoyl-CoA isomerase: fadB.
Step 20: 3-Oxooctanoyl-CoA <=> Hexanoyl-CoA + Acetyl-CoA. Hexanoyl-CoA + Acetyl-CoA <=> CoA + 3-Oxooctanoyl-CoA (R04747, EC 2.3.1.16). Catalysed by acetyl-CoA acyltransferase: fadA.
Step 21: Hexanoyl-CoA => trans-Hex-2-enoyl-CoA. Hexanoyl-CoA + FAD <=> trans-Hex-2-enoyl-CoA + FADH2 (R04751, EC 1.3.8.1, 1.3.99.-). Catalysed by butyryl-CoA dehydrogenase: O165_014290; acyl-CoA dehydrogenase: fadE.
Step 22: trans-Hex-2-enoyl-CoA <=> (S)-Hydroxyhexanoyl-CoA. (S)-Hydroxyhexanoyl-CoA <=> trans-Hex-2-enoyl-CoA + H2O (R04749, EC 4.2.1.17). Catalysed by enoyl-CoA hydratase: O165_009560, O165_009855, O165_014285, O165_024265; 3-hydroxyacyl-CoA dehydrogenase / enoyl-CoA hydratase / 3-hydroxybutyryl-CoA epimerase / enoyl-CoA isomerase: fadB.
Step 23: (S)-Hydroxyhexanoyl-CoA <=> 3-Oxohexanoyl-CoA. (S)-Hydroxyhexanoyl-CoA + NAD+ <=> 3-Oxohexanoyl-CoA + NADH + H+ (R04748, EC 1.1.1.35). Catalysed by 3-hydroxyacyl-CoA dehydrogenase / enoyl-CoA hydratase / 3-hydroxybutyryl-CoA epimerase / enoyl-CoA isomerase: fadB.
Step 24: 3-Oxohexanoyl-CoA <=> Butanoyl-CoA + Acetyl-CoA. Acetyl-CoA + Butanoyl-CoA <=> CoA + 3-Oxohexanoyl-CoA (R01177, EC 2.3.1.16, 2.3.1.9). Catalysed by acetyl-CoA C-acetyltransferase: O165_007660, O165_011895, O165_014295, O165_018745, O165_019205; acetyl-CoA acyltransferase: fadA.
Step 25: Butanoyl-CoA <=> Crotonoyl-CoA. Butanoyl-CoA + FAD <=> FADH2 + Crotonoyl-CoA (R01175, EC 1.3.8.1, 1.3.99.-). Catalysed by butyryl-CoA dehydrogenase: O165_014290; acyl-CoA dehydrogenase: fadE.
Step 26: Crotonoyl-CoA <=> (S)-3-Hydroxybutanoyl-CoA. (S)-3-Hydroxybutanoyl-CoA <=> Crotonoyl-CoA + H2O (R03026, EC 4.2.1.17). Catalysed by enoyl-CoA hydratase: O165_009560, O165_009855, O165_014285, O165_024265; 3-hydroxyacyl-CoA dehydrogenase / enoyl-CoA hydratase / 3-hydroxybutyryl-CoA epimerase / enoyl-CoA isomerase: fadB.
Step 27: (S)-3-Hydroxybutanoyl-CoA <=> Acetoacetyl-CoA. (S)-3-Hydroxybutanoyl-CoA + NAD+ <=> Acetoacetyl-CoA + NADH + H+ (R01975, EC 1.1.1.35). Catalysed by 3-hydroxyacyl-CoA dehydrogenase / enoyl-CoA hydratase / 3-hydroxybutyryl-CoA epimerase / enoyl-CoA isomerase: fadB.
Step 28: Acetoacetyl-CoA <=> Acetyl-CoA. 2 Acetyl-CoA <=> CoA + Acetoacetyl-CoA (R00238, EC 2.3.1.16, 2.3.1.9). Catalysed by acetyl-CoA C-acetyltransferase: O165_007660, O165_011895, O165_014295, O165_018745, O165_019205; acetyl-CoA acyltransferase: fadA.

## Fatty acid biosynthesis, elongation (module M00083, complete in this genome)
Step 1: Acetyl-[acyl-carrier protein] + Malonyl-[acyl-carrier protein] => Acetoacetyl-[acp]. Acetyl-[acyl-carrier protein] + Malonyl-[acyl-carrier protein] <=> Acetoacetyl-[acp] + CO2 + Acyl-carrier protein (R04355, EC 2.3.1.179, 2.3.1.41). Catalysed by 3-oxoacyl-[acyl-carrier-protein] synthase I: O165_014650; 3-oxoacyl-[acyl-carrier-protein] synthase II: O165_003710.
Step 2: Acetoacetyl-[acp] => (3R)-3-Hydroxybutanoyl-[acyl-carrier protein]. (3R)-3-Hydroxybutanoyl-[acyl-carrier protein] + NADP+ <=> Acetoacetyl-[acp] + NADPH + H+ (R04533, EC 1.1.1.100). Catalysed by 3-oxoacyl-[acyl-carrier protein] reductase: O165_008840, fabG (O165_021180).
Step 3: (3R)-3-Hydroxybutanoyl-[acyl-carrier protein] => But-2-enoyl-[acyl-carrier protein]. Reaction R04428.
Step 4: But-2-enoyl-[acyl-carrier protein] => Butyryl-[acp]. Reaction R04429 or R04430.
Step 5: Butyryl-[acp] + Malonyl-[acyl-carrier protein] => 3-Oxohexanoyl-[acp]. Butyryl-[acp] + Malonyl-[acyl-carrier protein] <=> 3-Oxohexanoyl-[acp] + CO2 + Acyl-carrier protein (R04952, EC 2.3.1.179, 2.3.1.41). Catalysed by 3-oxoacyl-[acyl-carrier-protein] synthase I: O165_014650; 3-oxoacyl-[acyl-carrier-protein] synthase II: O165_003710.
Step 6: 3-Oxohexanoyl-[acp] => (3R)-3-Hydroxyhexanoyl-[acyl-carrier protein]. (3R)-3-Hydroxyhexanoyl-[acyl-carrier protein] + NADP+ <=> 3-Oxohexanoyl-[acp] + NADPH + H+ (R04953, EC 1.1.1.100). Catalysed by 3-oxoacyl-[acyl-carrier protein] reductase: O165_008840, fabG.
Step 7: (3R)-3-Hydroxyhexanoyl-[acyl-carrier protein] => trans-Hex-2-enoyl-[acp]. Reaction R04954.
Step 8: trans-Hex-2-enoyl-[acp] => Hexanoyl-[acp]. Reaction R04955 or R04956.
Step 9: Hexanoyl-[acp] + Malonyl-[acyl-carrier protein] => 3-Oxooctanoyl-[acp]. Hexanoyl-[acp] + Malonyl-[acyl-carrier protein] <=> 3-Oxooctanoyl-[acp] + CO2 + Acyl-carrier protein (R04957, EC 2.3.1.179, 2.3.1.41). Catalysed by 3-oxoacyl-[acyl-carrier-protein] synthase I: O165_014650; 3-oxoacyl-[acyl-carrier-protein] synthase II: O165_003710.
Step 10: 3-Oxooctanoyl-[acp] => (3R)-3-Hydroxyoctanoyl-[acyl-carrier protein]. (3R)-3-Hydroxyoctanoyl-[acyl-carrier protein] + NADP+ <=> 3-Oxooctanoyl-[acp] + NADPH + H+ (R04536, EC 1.1.1.100). Catalysed by 3-oxoacyl-[acyl-carrier protein] reductase: O165_008840, fabG.
Step 11: (3R)-3-Hydroxyoctanoyl-[acyl-carrier protein] => trans-Oct-2-enoyl-[acp]. Reaction R04537.
Step 12: trans-Oct-2-enoyl-[acp] => Octanoyl-[acp]. Reaction R04958 or R04959.
Step 13: Octanoyl-[acp] + Malonyl-[acyl-carrier protein] => 3-Oxodecanoyl-[acp]. Octanoyl-[acp] + Malonyl-[acyl-carrier protein] <=> 3-Oxodecanoyl-[acp] + CO2 + Acyl-carrier protein (R04960, EC 2.3.1.179, 2.3.1.41). Catalysed by 3-oxoacyl-[acyl-carrier-protein] synthase I: O165_014650; 3-oxoacyl-[acyl-carrier-protein] synthase II: O165_003710.
Step 14: 3-Oxodecanoyl-[acp] => (3R)-3-Hydroxydecanoyl-[acyl-carrier protein]. (3R)-3-Hydroxydecanoyl-[acyl-carrier protein] + NADP+ <=> 3-Oxodecanoyl-[acp] + NADPH (R04534, EC 1.1.1.100). Catalysed by 3-oxoacyl-[acyl-carrier protein] reductase: O165_008840, fabG.
Step 15: (3R)-3-Hydroxydecanoyl-[acyl-carrier protein] => trans-Dec-2-enoyl-[acp]. Reaction R04535.
Step 16: trans-Dec-2-enoyl-[acp] => Decanoyl-[acp]. Reaction R04961 or R04962.
Step 17: Decanoyl-[acp] + Malonyl-[acyl-carrier protein] => 3-Oxododecanoyl-[acp]. Decanoyl-[acp] + Malonyl-[acyl-carrier protein] <=> 3-Oxododecanoyl-[acp] + CO2 + Acyl-carrier protein (R04963, EC 2.3.1.179, 2.3.1.41). Catalysed by 3-oxoacyl-[acyl-carrier-protein] synthase I: O165_014650; 3-oxoacyl-[acyl-carrier-protein] synthase II: O165_003710.
Step 18: 3-Oxododecanoyl-[acp] => (3R)-3-Hydroxydodecanoyl-[acyl-carrier protein]. (3R)-3-Hydroxydodecanoyl-[acyl-carrier protein] + NADP+ <=> 3-Oxododecanoyl-[acp] + NADPH + H+ (R04964, EC 1.1.1.100). Catalysed by 3-oxoacyl-[acyl-carrier protein] reductase: O165_008840, fabG.
Step 19: (3R)-3-Hydroxydodecanoyl-[acyl-carrier protein] => trans-Dodec-2-enoyl-[acp]. Reaction R04965.
Step 20: trans-Dodec-2-enoyl-[acp] => Dodecanoyl-[acyl-carrier protein]. Reaction R04724 or R04725.
Step 21: Dodecanoyl-[acyl-carrier protein] + Malonyl-[acyl-carrier protein] => 3-Oxotetradecanoyl-[acp]. Dodecanoyl-[acyl-carrier protein] + Malonyl-[acyl-carrier protein] <=> 3-Oxotetradecanoyl-[acp] + CO2 + Acyl-carrier protein (R04726, EC 2.3.1.179, 2.3.1.41). Catalysed by 3-oxoacyl-[acyl-carrier-protein] synthase I: O165_014650; 3-oxoacyl-[acyl-carrier-protein] synthase II: O165_003710.
Step 22: 3-Oxotetradecanoyl-[acp] => (3R)-3-Hydroxytetradecanoyl-[acyl-carrier protein]. (3R)-3-Hydroxytetradecanoyl-[acyl-carrier protein] + NADP+ <=> 3-Oxotetradecanoyl-[acp] + NADPH + H+ (R04566, EC 1.1.1.100). Catalysed by 3-oxoacyl-[acyl-carrier protein] reductase: O165_008840, fabG.
Step 23: (3R)-3-Hydroxytetradecanoyl-[acyl-carrier protein] => trans-Tetradec-2-enoyl-[acp]. Reaction R04568.
Step 24: trans-Tetradec-2-enoyl-[acp] => Tetradecanoyl-[acp]. Reaction R04966 or R04967.
Step 25: Tetradecanoyl-[acp] + Malonyl-[acyl-carrier protein] => 3-Oxohexadecanoyl-[acp]. Tetradecanoyl-[acp] + Malonyl-[acyl-carrier protein] <=> 3-Oxohexadecanoyl-[acp] + CO2 + Acyl-carrier protein (R04968, EC 2.3.1.179, 2.3.1.41). Catalysed by 3-oxoacyl-[acyl-carrier-protein] synthase I: O165_014650; 3-oxoacyl-[acyl-carrier-protein] synthase II: O165_003710.
Step 26: 3-Oxohexadecanoyl-[acp] => (3R)-3-Hydroxypalmitoyl-[acyl-carrier protein]. (3R)-3-Hydroxypalmitoyl-[acyl-carrier protein] + NADP+ <=> 3-Oxohexadecanoyl-[acp] + NADPH + H+ (R04543, EC 1.1.1.100). Catalysed by 3-oxoacyl-[acyl-carrier protein] reductase: O165_008840, fabG.
Step 27: (3R)-3-Hydroxypalmitoyl-[acyl-carrier protein] => trans-Hexadec-2-enoyl-[acp]. Reaction R04544.
Step 28: trans-Hexadec-2-enoyl-[acp] => Hexadecanoyl-[acp]. Reaction R04969 or R04970.

## Further reactions
- Acetyl-CoA => Malonyl-CoA. ATP + Acetyl-CoA + HCO3- <=> ADP + Orthophosphate + Malonyl-CoA (R00742, EC 6.4.1.2). Catalysed by acetyl-CoA carboxylase, biotin carboxylase subunit: O165_019420; acetyl-CoA carboxylase carboxyl transferase subunit alpha: O165_017285; acetyl-CoA carboxylase carboxyl transferase subunit beta: O165_015085.
- Hexadecanoic acid => Palmitoyl-CoA. ATP + Hexadecanoic acid + CoA <=> AMP + Palmitoyl-CoA + Diphosphate (R01280, EC 6.2.1.3). Catalysed by long-chain-fatty-acid---CoA ligase: O165_002335, O165_002340.
- Hexadecanoyl-[acp] => 3-Oxostearoyl-[acp]. Hexadecanoyl-[acp] + Malonyl-[acyl-carrier protein] <=> 3-Oxostearoyl-[acp] + Acyl-carrier protein + CO2 (R07762, EC 2.3.1.179, 2.3.1.41). Catalysed by 3-oxoacyl-[acyl-carrier-protein] synthase I: O165_014650; 3-oxoacyl-[acyl-carrier-protein] synthase II: O165_003710.
- 3-Oxostearoyl-[acp] => (3R)-3-Hydroxyoctadecanoyl-[acyl-carrier protein]. 3-Oxostearoyl-[acp] + NADPH + H+ <=> (3R)-3-Hydroxyoctadecanoyl-[acyl-carrier protein] + NADP+ (R07763, EC 1.1.1.100). Catalysed by 3-oxoacyl-[acyl-carrier protein] reductase: O165_008840, fabG.

## Modules complete in this genome
- beta-Oxidation, acyl-CoA synthesis (M00086)
- Fatty acid biosynthesis, elongation (M00083)
- beta-Oxidation (M00087)
